De Novo Triacylglycerol Biosynthesis TG(20:4(5Z,8Z,11Z,14Z)/18:0/22:4(7Z,10Z,13Z,16Z)) (SMP0024749, PW025624)

Organism: Homo sapiens
Category: Metabolite Pathway / Metabolic

Steps:
1. NADH + Dihydroxyacetone phosphate + Hydrogen Ion => NAD + Glycerol 3-phosphate; catalyst: Glycerol-3-phosphate dehydrogenase [NAD(+)], cytoplasmic (GPD1)
2. Arachidonyl-CoA + Glycerol 3-phosphate => Coenzyme A + LPA(20:4(5Z,8Z,11Z,14Z)/0:0); catalyst: Glycerol-3-phosphate acyltransferase 1, mitochondrial (GPAM)
3. Stearoyl-CoA + LPA(20:4(5Z,8Z,11Z,14Z)/0:0) => Coenzyme A + PA(20:4(5Z,8Z,11Z,14Z)/18:0); catalyst: 1-acyl-sn-glycerol-3-phosphate acyltransferase alpha (AGPAT1)
4. Water + PA(20:4(5Z,8Z,11Z,14Z)/18:0) => DG(20:4(5Z,8Z,11Z,14Z)/18:0/0:0) + Phosphate; catalyst: Phosphatidate phosphatase LPIN1 (LPIN1)
5. DG(20:4(5Z,8Z,11Z,14Z)/18:0/0:0) + Adrenoyl-CoA => Coenzyme A + TG(20:4(5Z,8Z,11Z,14Z)/18:0/22:4(7Z,10Z,13Z,16Z)); catalyst: Diacylglycerol O-acyltransferase 1 (DGAT1)

Linked pathways:
Glycolysis via Dihydroxyacetone phosphate

Proteins:
Glycerol-3-phosphate acyltransferase 1, mitochondrial (GPAM, Q9HCL2); Glycerol-3-phosphate dehydrogenase [NAD(+)], cytoplasmic (GPD1, P21695); 1-acyl-sn-glycerol-3-phosphate acyltransferase alpha (AGPAT1, Q99943); Diacylglycerol O-acyltransferase 1 (DGAT1, O75907); Phosphatidate phosphatase LPIN1 (LPIN1, Q14693)

Metabolites:
Adrenoyl-CoA; Arachidonyl-CoA; Coenzyme A; DG(20:4(5Z,8Z,11Z,14Z)/18:0/0:0); Dihydroxyacetone phosphate; Glycerol 3-phosphate; Hydrogen Ion; LPA(20:4(5Z,8Z,11Z,14Z)/0:0); NAD; NADH; PA(20:4(5Z,8Z,11Z,14Z)/18:0); Phosphate; Stearoyl-CoA; TG(20:4(5Z,8Z,11Z,14Z)/18:0/22:4(7Z,10Z,13Z,16Z)); Water

Summary:
A triglyceride (TG, triacylglycerol, TAG, or triacylglyceride) is an ester derived from glycerol and three fatty acids. Triglycerides are the main constituents of body fat in humans and other animals, as well as vegetable fat. They are also present in the blood to enable the bidirectional transference of adipose fat and blood glucose from the liver, and are a major component of human skin oils. (Wikipedia) De novo biosynthesis of triglycerides is also known as the phosphatidic acid pathway, and it is mainly associated with the liver and adipose tissue. All membrane-localized enzymes are coloured dark green in the image. First, dihydroxyacetone phosphate (or glycerone phosphate) from glycolysis is used by the cytosolic enzyme glycerol-3-phosphate dehydrogenase [NAD(+)] to synthesize sn-glycerol 3-phosphate. Second, the mitochondrial outer membrane enzyme glycerol-3-phosphate acyltransferase esterifies an acyl-group to the sn-1 position of sn-glycerol 3-phosphate to form 1-acyl-sn-glycerol 3-phosphate (lysophosphatidic acid or LPA). The next three steps are localized to the endoplasmic reticulum membrane. The enzyme 1-acyl-sn-glycerol-3-phosphate acyltransferase converts LPA into phosphatidic acid (1,2-diacyl-sn-glycerol 3-phosphate) by esterifying an acyl-group to the sn-2 position of the glycerol backbone. Next, magnesium-dependent phosphatidate phosphatase catalyzes the conversion of phosphatidic acid into diacylglycerol. Last, the enzyme diacylglycerol O-acyltransferase synthesizes triacylglycerol from diacylglycerol and a fatty acyl-CoA.

References:
PMID 18238778, PMID 21873652, PMID 16214399, PMID 8944226, PMID 24549054, PMID 7772607, PMID 14702039, PMID 17974005